One subsystem of AGORA2 Acinetobacter pittii ANC 4052, a genome-scale metabolic model of Acinetobacter pittii ANC 4052, version 2.01: 29 reactions and 36 genes.

- Ethanol + NAD+ ⇌ Acetaldehyde + H+ + NADH in the cytosol. alcohol dehydrogenase (ethanol) (EC 1.1.1.1, 1.1.1.71), encoded by (g.31207.CDS.32 or g.31207.CDS.692 or g.31207.CDS.3439 or g.31207.CDS.3238 or g.31207.CDS.2074) or (g.31207.CDS.3238 or g.31207.CDS.3439 or g.31207.CDS.2074 or g.31207.CDS.32 or g.31207.CDS.692).
- Acetaldehyde + H2O + NAD+ → Acetate + 2 H+ + NADH in the cytosol. Aldehyde Dehydrogenase (Acetaldehyde, NAD) (EC 1.2.1.3, 1.2.1.5), encoded by g.31207.CDS.3522 or g.31207.CDS.3141 or g.31207.CDS.2296 or g.31207.CDS.925 or g.31207.CDS.698.
- Acetate + ATP + CoA → Acetyl-CoA + AMP + Diphosphate in the cytosol. Acetyl Coenzyme A Synthetase (EC 6.2.1.1), encoded by 1217689.3.peg.1631.
- S-Acetyldihydrolipoamide + CoA ⇌ Acetyl-CoA + dihydrolipoamide in the cytosol. pyruvate dehydrogenase (dihydrolipoamide) reversible (EC 2.3.1.12), encoded by g.31207.CDS.848 or g.31207.CDS.2134.
- dihydrolipoamide + NAD+ → H+ + lipoamide + NADH in the cytosol. pyruvate dehydrogenase (dihydrolipoamide dehydrogenase) (EC 1.8.1.4), encoded by g.31207.CDS.269 or g.31207.CDS.120 or g.31207.CDS.2572.
- Acetaldehyde + Thiamine diphosphate ⇌ Hydroxy ethyl Thiamin diphosphate in the cytosol. Thiamin diphosphate carboxylase, encoded by g.31207.CDS.3168 or g.31207.CDS.3168.
- D-Glyceraldehyde + H2O + NAD+ → D-glycerate + 2 H+ + NADH in the cytosol. aldehyde dehydrogenase D glyceraldehyde NAD, encoded by g.31207.CDS.3522 or g.31207.CDS.3141 or g.31207.CDS.925 or g.31207.CDS.2296 or g.31207.CDS.698.
- D-Glycerate 2-phosphate ⇌ H2O + Phosphoenolpyruvate in the cytosol. Enolase (EC 4.2.1.11), encoded by 1217689.3.2812_3.peg.
- ADP + H+ + Phosphoenolpyruvate → ATP + Pyruvate in the cytosol. Pyruvate Kinase (EC 2.7.1.40), no gene assigned.
- L-lactate + NAD+ ⇌ H+ + NADH + Pyruvate in the cytosol. L-Lactate Dehydrogenase (EC 1.1.1.27), encoded by g.31207.CDS.1747 or g.31207.CDS.1747.
- ATP + H2O + Pyruvate → AMP + 2 H+ + Phosphoenolpyruvate + phosphate in the cytosol. phosphoenolpyruvate synthase (EC 2.7.9.2), encoded by g.31207.CDS.3025.
- ATP + D-Fructose 1-phosphate → ADP + D-Fructose 1,6-bisphosphate + H+ in the cytosol. fructose-1-phosphate kinase (EC 2.7.1.56), encoded by 1217689.3.peg.2862.
- D-Fructose 1,6-bisphosphate ⇌ Dihydroxyacetone phosphate + Glyceraldehyde 3-phosphate in the cytosol. Fructose-Bisphosphate Aldolase (EC 4.1.2.13), encoded by 1217689.3.2357_5.peg.
- Dihydroxyacetone phosphate ⇌ Glyceraldehyde 3-phosphate in the cytosol. Triose-Phosphate Isomerase (EC 5.3.1.1), encoded by 1217689.3.1208_45.peg.
- Glyceraldehyde 3-phosphate + NAD+ + phosphate ⇌ 3-Phospho-D-glyceroyl phosphate + H+ + NADH in the cytosol. Glyceraldehyde-3-Phosphate Dehydrogenase (EC 1.2.1.12, 1.2.1.59), encoded by 1217689.3.1366_13.peg or 1217689.3.79_11.peg.
- 3-Phospho-D-glyceroyl phosphate ⇌ 2,3-bisphosphonato-D-glycerate(5-) + H+ in the cytosol. Diphosphoglyceromutase (EC 5.4.2.4), encoded by g.31207.CDS.1399 or g.31207.CDS.1266.
- Glyceraldehyde 3-phosphate + NADP+ + phosphate ⇌ 3-Phospho-D-glyceroyl phosphate + H+ + NADPH in the cytosol. D-Glyceraldehyde-3-phosphate:NADP+ oxidoreductase(phosphorylating) (EC 1.2.1.13, 1.2.1.59), encoded by 1217689.3.1366_13.peg or 1217689.3.3507_15.peg.
- 3-Phospho-D-glycerate + ATP ⇌ 3-Phospho-D-glyceroyl phosphate + ADP in the cytosol. Phosphoglycerate Kinase (EC 2.7.2.3), encoded by 1217689.3.2355_30.peg.
- D-Fructose 1,6-bisphosphate + H2O → D-Fructose 6-phosphate + phosphate in the cytosol. Fructose-Bisphosphatase (EC 3.1.3.11), encoded by 1217689.3.3572_8.peg.
- beta-D-glucose 6-phosphate ⇌ D-Fructose 6-phosphate in the cytosol. beta-D-Glucose 6-phosphate ketol-isomerase (EC 5.3.1.9), encoded by g.31207.CDS.936.
- ATP + D-Fructose 6-phosphate → ADP + D-Fructose 1,6-bisphosphate + H+ in the cytosol. Phosphofructokinase (EC 2.7.1.11), no gene assigned.
- D-Glucose 6-phosphate ⇌ D-Fructose 6-phosphate in the cytosol. Glucose-6-Phosphate Isomerase (EC 5.3.1.9), encoded by 1217689.3.963_27.peg.
- beta D-glucose ⇌ D-glucose in the cytosol. aldose 1-epimerase (glucose), reversible (EC 5.1.3.3), encoded by g.31207.CDS.1529.
- ATP + D-glucose → ADP + D-Glucose 6-phosphate + H+ in the cytosol. Hexokinase (D-Glucose:ATP) (EC 2.7.1.1, 2.7.1.2), no gene assigned.
- D-Glucose 6-phosphate ⇌ beta-D-glucose 6-phosphate in the cytosol. alpha-D-Glucose 6-phosphate ketol-isomerase (EC 5.3.1.9), encoded by g.31207.CDS.936.
- D-Glucose 1-phosphate ⇌ D-Glucose 6-phosphate in the cytosol. Phosphoglucomutase (EC 5.4.2.2, 5.4.2.5, 5.4.2.8), no gene assigned.
- GTP + Oxaloacetate → CO2 + GDP + Phosphoenolpyruvate in the cytosol. Phosphoenolpyruvate Carboxykinase (GTP) (EC 4.1.1.32), encoded by 1217689.3.3637_21.peg.
- ATP + D-Tagatose 6-phosphate → ADP + H+ + D-Tagatose 1,6-biphosphate in the cytosol. Phosphofructokinase (EC 2.7.1.11), encoded by g.31207.CDS.2079 and unknown gene.
- D-Glycerate 2-phosphate ⇌ 3-Phospho-D-glycerate in the cytosol. Phosphoglycerate Mutase (EC 5.4.2.1, 5.4.2.11, 5.4.2.12), encoded by 1217689.3.1117_34.peg.

Subsystem: Glycolysis/gluconeogenesis